Cardiolipin Biosynthesis CL(18:2(9Z,12Z)/20:2(11Z,14Z)/18:2(9Z,12Z)/22:6(4Z,7Z,10Z,13Z,16Z,19Z)) (SMP0218002)

Organism: Homo sapiens
Category: Metabolite Pathway / Metabolic

Summary
Cardiolipin (CL) is an important component of the inner mitochondrial membrane where it constitutes about 20% of the total lipid composition. It is essential for the optimal function of numerous enzymes that are involved in mitochondrial energy metabolism (Wikipedia). Cardiolipin biosynthesis occurs mainly in the mitochondria, but there also exists an alternative synthesis route for CDP-diacylglycerol that takes place in the endoplasmic reticulum. This second route may supplement this pathway. All membrane-localized enzymes are coloured dark green in the image. First, dihydroxyacetone phosphate (or glycerone phosphate) from glycolysis is used by the cytosolic enzyme glycerol-3-phosphate dehydrogenase [NAD(+)] to synthesize sn-glycerol 3-phosphate. Second, the mitochondrial outer membrane enzyme glycerol-3-phosphate acyltransferase esterifies an acyl-group to the sn-1 position of sn-glycerol 3-phosphate to form 1-acyl-sn-glycerol 3-phosphate (lysophosphatidic acid or LPA). Third, the enzyme 1-acyl-sn-glycerol-3-phosphate acyltransferase converts LPA into phosphatidic acid (PA or 1,2-diacyl-sn-glycerol 3-phosphate) by esterifying an acyl-group to the sn-2 position of the glycerol backbone. PA is then transferred to the inner mitochondrial membrane to continue cardiolipin synthesis. Fourth, magnesium-dependent phosphatidate cytidylyltransferase catalyzes the conversion of PA into CDP-diacylglycerol. Fifth, CDP-diacylglycerol--glycerol-3-phosphate 3-phosphatidyltransferase synthesizes phosphatidylglycerophosphate (PGP). Sixth, phosphatidylglycerophosphatase and protein-tyrosine phosphatase dephosphorylates PGP to form phosphatidylglycerol (PG). Last, cardiolipin synthase catalyzes the synthesis of cardiolipin by transferring a phosphatidyl group from a second CDP-diacylglycerol to PG. It requires a divalent metal cation cofactor.

References
PMID 16678169, PMID 21173190, PMID 22409430, PMID 18238778, PMID 24549054, PMID 7772607, PMID 14702039, PMID 17974005